Path2Models BMID000000142236: Tryptophan metabolism
Organism: Listeria monocytogenes serotype 7 str. SLCC2482
3 reactions and 4 genes.
The model assigns no subsystems; reactions are grouped by the KEGG pathway of their KEGG reaction, so a group may be only a fragment of its pathway. Arrows are two-way because the pipeline did not curate directions.

reaction | equation | compartment | EC | gene rule | PMID
Acetyl-CoA:acetyl-CoA C-acetyltransferase | CoA + acetoacetyl-CoA(4-) <-> 2 acetyl-CoA(4-) | intracellular | 2.3.1.16, 2.3.1.9 | LMOSLCC2482_1469 | -
R02670 | 2 H(+) + 2 hydrogen peroxide + 2 superoxide + Cinnavalininate <-> 2 3-hydroxyanthranilate + 4 dioxygen | intracellular | 1.11.1.21, 1.11.1.6 | LMOSLCC2482_2807 | -
Indole-3-acetamide amidohydrolase | H2O + indole-3-acetamide <-> NH4(+) + indole-3-acetate | intracellular | 3.5.1.4 | LMOSLCC2482_0890 or LMOSLCC2482_2615 | -

Genes: LMOSLCC2482_1469, LMOSLCC2482_2807, LMOSLCC2482_0890, LMOSLCC2482_2615